Metabolic pathways - Shewanella carassii (part 5 of 8)
KEGG pathway scaa01100
Organism: Shewanella carassii (Prokaryotes > Bacteria > other Gammaproteobacteria > Shewanella)
Genes are placed on KEGG's reference pathway by orthology. The organism may not use every step.
Only part of this genome's gene assignments is listed here.

## PreQ1 biosynthesis, GTP => 7-Aminomethyl-7-deazaguanine (module M00988, partly present)
Step 4: 2,5-Diamino-6-(5'-triphosphoryl-3',4'-trihydroxy-2'-oxopentyl)-amino-4-oxopyrimidine <=> 7,8-Dihydroneopterin 3'-triphosphate. Reaction R04639 (folE), as in step 4 of module M00126.
Step 5: 7,8-Dihydroneopterin 3'-triphosphate <=> 6-Carboxy-5,6,7,8-tetrahydropterin. Reaction R09959.
Step 6: 6-Carboxy-5,6,7,8-tetrahydropterin <=> 7-Carboxy-7-carbaguanine. 6-Carboxy-5,6,7,8-tetrahydropterin <=> 7-Carboxy-7-carbaguanine + Ammonia (R10002, EC 4.3.99.3). Catalysed by 7-carboxy-7-deazaguanine synthase: queE (TUM17387_18570).
Step 7: 7-Carboxy-7-carbaguanine <=> 7-Cyano-7-carbaguanine. 2 ATP + Ammonia + 7-Carboxy-7-carbaguanine <=> 2 AMP + 2 Diphosphate + 7-Cyano-7-carbaguanine (R09978, EC 6.3.4.20). Catalysed by 7-cyano-7-deazaguanine synthase: queC (TUM17387_18560).
Step 8: 7-Cyano-7-carbaguanine <=> 7-Aminomethyl-7-carbaguanine. 7-Aminomethyl-7-carbaguanine + 2 NADP+ <=> 7-Cyano-7-carbaguanine + 2 NADPH + 2 H+ (R07605, EC 1.7.1.13). Catalysed by 7-cyano-7-deazaguanine reductase: queF (TUM17387_27720).

## De novo pyrimidine biosynthesis, glutamine (+ PRPP) => UMP (module M00051, partly present)
Step 1: L-Glutamine <=> Carbamoyl phosphate. 2 ATP + L-Glutamine + HCO3- + H2O <=> 2 ADP + Orthophosphate + L-Glutamate + Carbamoyl phosphate (R00575, EC 6.3.5.5). Catalysed by carbamoyl-phosphate synthase large subunit: carB (TUM17387_29030); carbamoyl-phosphate synthase small subunit: carA (TUM17387_29040).
Step 2: Carbamoyl phosphate <=> N-Carbamoyl-L-aspartate. Carbamoyl phosphate + L-Aspartate <=> Orthophosphate + N-Carbamoyl-L-aspartate (R01397, EC 2.1.3.2). Catalysed by aspartate carbamoyltransferase catalytic subunit: pyrB (TUM17387_10930).
Step 3: N-Carbamoyl-L-aspartate <=> (S)-Dihydroorotate. (S)-Dihydroorotate + H2O <=> N-Carbamoyl-L-aspartate (R01993, EC 3.5.2.3). Catalysed by dihydroorotase: TUM17387_17590.
Step 4: (S)-Dihydroorotate <=> Orotate. (S)-Dihydroorotate + Quinone <=> Orotate + Hydroquinone (R01868, EC 1.3.5.2). Catalysed by dihydroorotate dehydrogenase: pyrD (TUM17387_18060).
Step 5: Orotate + 5-Phospho-alpha-D-ribose 1-diphosphate <=> Orotidine 5'-phosphate. Orotidine 5'-phosphate + Diphosphate <=> Orotate + 5-Phospho-alpha-D-ribose 1-diphosphate (R01870, EC 2.4.2.10). Catalysed by orotate phosphoribosyltransferase: pyrE (TUM17387_03290).
Step 6: Orotidine 5'-phosphate <=> UMP. Orotidine 5'-phosphate <=> UMP + CO2 (R00965, EC 4.1.1.23). Catalysed by orotidine-5'-phosphate decarboxylase: pyrF (TUM17387_19560).

## Tyrosine degradation, tyrosine => homogentisate (module M00044, partly present)
Step 1: L-Tyrosine <=> 3-(4-Hydroxyphenyl)pyruvate. L-Tyrosine + 2-Oxoglutarate <=> 3-(4-Hydroxyphenyl)pyruvate + L-Glutamate (R00734, EC 2.6.1.1, 2.6.1.9). Catalysed by aspartate aminotransferase: aspC_1 (TUM17387_19490), aspC_2 (TUM17387_19790); histidinol-phosphate aminotransferase: hisC_1, hisC_2.
Step 2: 3-(4-Hydroxyphenyl)pyruvate <=> Homogentisate. 3-(4-Hydroxyphenyl)pyruvate + Oxygen <=> Homogentisate + CO2 (R02521, EC 1.13.11.27). Catalysed by 4-hydroxyphenylpyruvate dioxygenase: hppD (TUM17387_23060).
Step 3: Homogentisate <=> 4-Maleylacetoacetate. Homogentisate + Oxygen <=> 4-Maleylacetoacetate (R02519, EC 1.13.11.5). Catalysed by homogentisate 1,2-dioxygenase: hmgA (TUM17387_23050).
Step 4: 4-Maleylacetoacetate <=> 4-Fumarylacetoacetate (R03181, EC 5.2.1.2). Catalysed by maleylacetoacetate isomerase: maiA (TUM17387_26660).
Step 5: 4-Fumarylacetoacetate <=> Acetoacetate + Fumarate. Acetoacetate + Fumarate <=> 4-Fumarylacetoacetate + H2O (R01364, EC 3.7.1.2). Catalysed by fumarylacetoacetate (FAA) hydrolase: fahA (TUM17387_26670).

## Pantothenate biosynthesis, valine/L-aspartate => pantothenate (module M00119, partly present)
Step 1: L-Valine <=> 3-Methyl-2-oxobutanoic acid. Reaction R01214 (ilvE), as in step 5 of module M00019.
Step 2: 3-Methyl-2-oxobutanoic acid <=> 2-Dehydropantoate. 5,10-Methylenetetrahydrofolate + 3-Methyl-2-oxobutanoic acid + H2O <=> Tetrahydrofolate + 2-Dehydropantoate (R01226, EC 2.1.2.11). Catalysed by 3-methyl-2-oxobutanoate hydroxymethyltransferase: panB (TUM17387_30390).
Step 3: 2-Dehydropantoate <=> (R)-Pantoate. (R)-Pantoate + NADP+ <=> 2-Dehydropantoate + NADPH + H+ (R02472, EC 1.1.1.169). Catalysed by 2-dehydropantoate 2-reductase: TUM17387_10250.
Step 4: New starting compound: L-Aspartate <=> beta-Alanine. L-Aspartate <=> beta-Alanine + CO2 (R00489, EC 4.1.1.11). Catalysed by aspartate 1-decarboxylase: TUM17387_25350.
Step 5: (R)-Pantoate + beta-Alanine <=> Pantothenate. ATP + (R)-Pantoate + beta-Alanine <=> AMP + Diphosphate + Pantothenate (R02473, EC 6.3.2.1). Catalysed by pantoate--beta-alanine ligase: panC (TUM17387_30400).

## NAD biosynthesis, tryptophan => quinolinate => NAD (module M00912, partly present)
Step 1: L-Tryptophan <=> L-Formylkynurenine. L-Tryptophan + Oxygen <=> L-Formylkynurenine (R00678, EC 1.13.11.11). Catalysed by tryptophan 2,3-dioxygenase: kynA (TUM17387_27830).
Step 2: L-Formylkynurenine <=> L-Kynurenine. Reaction R01959.
Step 3: L-Kynurenine <=> 3-Hydroxy-L-kynurenine. Reaction R01960.
Step 4: 3-Hydroxy-L-kynurenine <=> 3-Hydroxyanthranilate. 3-Hydroxy-L-kynurenine + H2O <=> 3-Hydroxyanthranilate + L-Alanine (R02668, EC 3.7.1.3). Catalysed by kynureninase: kynU (TUM17387_27820).
Step 5: 3-Hydroxyanthranilate <=> 2-Amino-3-carboxymuconate semialdehyde. Reaction R02665.
Step 6: 2-Amino-3-carboxymuconate semialdehyde <=> Quinolinate. Quinolinate + H2O <=> 2-Amino-3-carboxymuconate semialdehyde (R04293). Non-enzymatic.
Step 7: Quinolinate <=> Nicotinate D-ribonucleotide. Reaction R03348 (nadC), as in step 3 of module M00115.
Step 8: Nicotinate D-ribonucleotide <=> Deamino-NAD+. Reaction R03005 (nadD), as in step 4 of module M00115.
Step 9: Deamino-NAD+ <=> NAD+. Reaction R00189 (nadE), as in step 5 of module M00115.

## ADP-LDmanHep biosynthesis, sedoheptulose-7P => ADP-LDmanHep (module M00064, partly present)
Step 1: Sedoheptulose 7-phosphate <=> D-glycero-beta-D-manno-Heptose 7-phosphate (R05645, EC 5.3.1.28). Catalysed by D-sedoheptulose 7-phosphate isomerase: gmhA (TUM17387_02620).
Step 2: D-glycero-beta-D-manno-Heptose 7-phosphate <=> D-glycero-beta-D-manno-Heptose 1,7-bisphosphate. ATP + D-glycero-beta-D-manno-Heptose 7-phosphate <=> ADP + D-glycero-beta-D-manno-Heptose 1,7-bisphosphate (R05646, EC 2.7.1.167). Catalysed by D-beta-D-heptose 7-phosphate kinase / D-beta-D-heptose 1-phosphate adenosyltransferase: hldE (TUM17387_31730).
Step 3: D-glycero-beta-D-manno-Heptose 1,7-bisphosphate <=> D-glycero-beta-D-manno-Heptose 1-phosphate. D-glycero-beta-D-manno-Heptose 1,7-bisphosphate + H2O <=> D-glycero-beta-D-manno-Heptose 1-phosphate + Orthophosphate (R05647, EC 3.1.3.82). Catalysed by D-glycero-D-manno-heptose 1,7-bisphosphate phosphatase: gmhB (TUM17387_22830).
Step 4: D-glycero-beta-D-manno-Heptose 1-phosphate <=> ADP-D-glycero-beta-D-manno-heptose. ATP + D-glycero-beta-D-manno-Heptose 1-phosphate <=> Diphosphate + ADP-D-glycero-beta-D-manno-heptose (R05644, EC 2.7.7.70). Catalysed by D-beta-D-heptose 7-phosphate kinase / D-beta-D-heptose 1-phosphate adenosyltransferase: hldE.
Step 5: ADP-D-glycero-beta-D-manno-heptose <=> ADP-L-glycero-beta-D-manno-heptose. Reaction R05176.

## Arginine succinyltransferase pathway, arginine => glutamate (module M00879, partly present)
Step 1: L-Arginine <=> N2-Succinyl-L-arginine. Succinyl-CoA + L-Arginine <=> CoA + N2-Succinyl-L-arginine (R00832, EC 2.3.1.109). Catalysed by arginine N-succinyltransferase: astA (TUM17387_32730).
Step 2: N2-Succinyl-L-arginine <=> N2-Succinyl-L-ornithine. N2-Succinyl-L-arginine + 2 H2O <=> N2-Succinyl-L-ornithine + CO2 + 2 Ammonia (R04189, EC 3.5.3.23). Catalysed by succinylarginine dihydrolase: astB (TUM17387_15300).
Step 3: N2-Succinyl-L-ornithine <=> N-Succinyl-L-glutamate 5-semialdehyde. Reaction R04217.
Step 4: N-Succinyl-L-glutamate 5-semialdehyde <=> N-Succinyl-L-glutamate. N-Succinyl-L-glutamate 5-semialdehyde + NAD+ + H2O <=> N-Succinyl-L-glutamate + NADH + H+ (R05049, EC 1.2.1.71). Catalysed by succinylglutamic semialdehyde dehydrogenase: astD (TUM17387_32720).
Step 5: N-Succinyl-L-glutamate <=> L-Glutamate. N-Succinyl-L-glutamate + H2O <=> L-Glutamate + Succinate (R00411, EC 3.5.1.96). Catalysed by succinylglutamate desuccinylase: astE (TUM17387_19730).

## Adenine ribonucleotide degradation, AMP => Urate (module M00958, partly present)
Step 1: AMP <=> IMP. Reaction R00181.
Step 2: IMP <=> Inosine. IMP + H2O <=> Inosine + Orthophosphate (R01126, EC 3.1.3.5). Catalysed by 5'-nucleotidase: TUM17387_26200; 5'-nucleotidase: nagD (TUM17387_23720); 5'/3'-nucleotidase: surE (TUM17387_12470); 5'-nucleotidase / UDP-sugar diphosphatase: ushA (TUM17387_17390).
Step 3: From the substrate of step 1: AMP <=> Adenosine. AMP + H2O <=> Adenosine + Orthophosphate (R00183, EC 3.1.3.5). Catalysed by 5'-nucleotidase: TUM17387_26200; 5'-nucleotidase: nagD; 5'/3'-nucleotidase: surE; 5'-nucleotidase / UDP-sugar diphosphatase: ushA.
Step 4: Adenosine <=> Inosine. Adenosine + H2O <=> Inosine + Ammonia (R01560, EC 3.5.4.4). Catalysed by adenosine deaminase: add (TUM17387_00410); purine-nucleoside/S-methyl-5'-thioadenosine phosphorylase / adenosine deaminase: yfiH (TUM17387_09130).
Step 5: Inosine <=> Hypoxanthine. Inosine + Orthophosphate <=> Hypoxanthine + alpha-D-Ribose 1-phosphate (R01863, EC 2.4.2.1). Catalysed by purine-nucleoside phosphorylase: deoD-1 (TUM17387_06500), deoD2 (TUM17387_28740); purine-nucleoside/S-methyl-5'-thioadenosine phosphorylase / adenosine deaminase: yfiH.
Step 6: Hypoxanthine <=> Xanthine. Reaction R01768 or R01769.
Step 7: Xanthine <=> Urate. Reaction R02103 or R02107.

## Phenylalanine biosynthesis, chorismate => phenylpyruvate => phenylalanine (module M00024, partly present)
Step 1: Chorismate <=> Prephenate (R01715, EC 5.4.99.5). Catalysed by chorismate mutase / prephenate dehydratase: pheA (TUM17387_11500); chorismate mutase / prephenate dehydrogenase: tyrA (TUM17387_11450).
Step 2: Prephenate <=> Phenylpyruvate. Prephenate <=> Phenylpyruvate + H2O + CO2 (R01373, EC 4.2.1.51). Catalysed by chorismate mutase / prephenate dehydratase: pheA.
Step 3: Phenylpyruvate <=> L-Phenylalanine. L-Phenylalanine + 2-Oxoglutarate <=> Phenylpyruvate + L-Glutamate (R00694, EC 2.6.1.1, 2.6.1.9). Catalysed by aspartate aminotransferase: aspC_1, aspC_2; histidinol-phosphate aminotransferase: hisC_1, hisC_2.

## GABA (gamma-Aminobutyrate) shunt (module M00027, partly present)
Step 1: L-Glutamate <=> 4-Aminobutanoate. Reaction R00261.
Step 2: 4-Aminobutanoate <=> Succinate semialdehyde. 4-Aminobutanoate + 2-Oxoglutarate <=> Succinate semialdehyde + L-Glutamate (R01648, EC 2.6.1.19). Catalysed by 4-aminobutyrate aminotransferase / (S)-3-amino-2-methylpropionate transaminase / 5-aminovalerate transaminase: puuE (TUM17387_29250).
Step 3: Succinate semialdehyde <=> Succinate. Succinate semialdehyde + NAD+ + H2O <=> Succinate + NADH + H+ (R00713, EC 1.2.1.16). Catalysed by succinate-semialdehyde dehydrogenase / glutarate-semialdehyde dehydrogenase: TUM17387_13290, puuC (TUM17387_29260). Alternatively: Succinate semialdehyde + NADP+ + H2O <=> Succinate + NADPH + H+ (R00714, EC 1.2.1.16, 1.2.1.79). Catalysed by succinate-semialdehyde dehydrogenase / glutarate-semialdehyde dehydrogenase: TUM17387_13290, puuC.

## GABA biosynthesis, prokaryotes, putrescine => GABA (module M00136, partly present)
Step 1: Putrescine <=> gamma-L-Glutamylputrescine. Reaction R07414.
Step 2: gamma-L-Glutamylputrescine <=> gamma-Glutamyl-gamma-aminobutyraldehyde. gamma-L-Glutamylputrescine + H2O + Oxygen <=> gamma-Glutamyl-gamma-aminobutyraldehyde + Ammonia + Hydrogen peroxide (R07415, EC 1.4.3.-). Catalysed by gamma-glutamylputrescine oxidase: puuB (TUM17387_29270), TUM17387_29360.
Step 3: gamma-Glutamyl-gamma-aminobutyraldehyde <=> 4-(L-gamma-Glutamylamino)butanoate. gamma-Glutamyl-gamma-aminobutyraldehyde + NAD+ + H2O <=> 4-(L-gamma-Glutamylamino)butanoate + NADH + H+ (R07417, EC 1.2.1.99). Catalysed by 4-(gamma-glutamylamino)butanal dehydrogenase: gabD (TUM17387_29380). Alternatively: gamma-Glutamyl-gamma-aminobutyraldehyde + NADP+ + H2O <=> 4-(L-gamma-Glutamylamino)butanoate + NADPH + H+ (R07418, EC 1.2.1.99). Catalysed by 4-(gamma-glutamylamino)butanal dehydrogenase: gabD.
Step 4: 4-(L-gamma-Glutamylamino)butanoate <=> 4-Aminobutanoate. Reaction R07419.

## Isoleucine biosynthesis, pyruvate => 2-oxobutanoate (module M00535, partly present)
Step 1: Pyruvate <=> (R)-2-Methylmalate. Reaction R07399.
Step 2: (R)-2-Methylmalate <=> 2-Methylmaleate. (R)-2-Methylmalate <=> 2-Methylmaleate + H2O (R03896, EC 4.2.1.35). Catalysed by 3-isopropylmalate/(R)-2-methylmalate dehydratase large subunit: leuC; 3-isopropylmalate/(R)-2-methylmalate dehydratase small subunit: leuD.
Step 3: 2-Methylmaleate <=> D-erythro-3-Methylmalate. 2-Methylmaleate + H2O <=> D-erythro-3-Methylmalate (R03898, EC 4.2.1.35). Catalysed by 3-isopropylmalate/(R)-2-methylmalate dehydratase large subunit: leuC; 3-isopropylmalate/(R)-2-methylmalate dehydratase small subunit: leuD.
Step 4: D-erythro-3-Methylmalate <=> 2-Oxobutanoate. 2-Oxobutanoate + CO2 + NADH + H+ <=> D-erythro-3-Methylmalate + NAD+ (R00994, EC 1.1.1.85). Catalysed by 3-isopropylmalate dehydrogenase: leuB.

## Galactose degradation, Leloir pathway, galactose => alpha-D-glucose-1P (module M00632, partly present)
Step 1: D-Galactose <=> alpha-D-Galactose (R10619, EC 5.1.3.3). Catalysed by aldose 1-epimerase: galM (TUM17387_33220).
Step 2: alpha-D-Galactose <=> alpha-D-Galactose 1-phosphate. ATP + alpha-D-Galactose <=> ADP + alpha-D-Galactose 1-phosphate (R01092, EC 2.7.1.6). Catalysed by galactokinase: galK (TUM17387_33210).
Step 3: alpha-D-Galactose 1-phosphate + UDP-glucose <=> UDP-alpha-D-galactose + D-Glucose 1-phosphate. Reaction R00955.
Step 4: UDP-alpha-D-galactose <=> UDP-glucose. UDP-glucose <=> UDP-alpha-D-galactose (R00291, EC 5.1.3.2). Catalysed by UDP-glucose 4-epimerase: galE (TUM17387_26720).

## Dissimilatory nitrate reduction, nitrate => ammonia (module M00530, partly present)
Step 1: Nitrate <=> Nitrite. Nitrite + Acceptor + H2O <=> Nitrate + Reduced acceptor (R00798, EC 1.7.99.-). Catalysed by nitrate reductase (cytochrome): napA_1 (TUM17387_08140), napA_2 (TUM17387_21610); nitrate reductase (cytochrome), electron transfer subunit: napB_1 (TUM17387_08110), napB_2 (TUM17387_21600). Alternatively: 2 Ferrocytochrome + Nitrate <=> 2 Ferricytochrome + Nitrite + H2O (R03071, EC 1.9.6.1). Catalysed by nitrate reductase (cytochrome): napA_1, napA_2.
Step 2: Nitrite <=> Ammonia. Ammonia + 2 H2O + 6 Ferricytochrome c <=> Nitrite + 6 Ferrocytochrome c + 6 H+ (R05712, EC 1.7.2.2). Catalysed by nitrite reductase (cytochrome c-552): nrfA_1 (TUM17387_21640), nrfA_2 (TUM17387_30060).

## Fatty acid biosynthesis, initiation (module M00082, partly present)
Step 1: Acetyl-CoA <=> Malonyl-CoA. Reaction R00742.
Step 2: Malonyl-CoA <=> Malonyl-[acyl-carrier protein]. Malonyl-CoA + Acyl-carrier protein <=> CoA + Malonyl-[acyl-carrier protein] (R01626, EC 2.3.1.39). Catalysed by [acyl-carrier-protein] S-malonyltransferase: fabD (TUM17387_22270).
Step 3: From the substrate of step 1: Acetyl-CoA <=> Acetyl-[acyl-carrier protein]. Reaction R01624.
Step 4: Acetyl-[acyl-carrier protein] + Malonyl-[acyl-carrier protein] <=> Acetoacetyl-[acp]. Reaction R04355 (fabB, TUM17387_36160, fabF_1, fabF_2), as in step 1 of module M00083.
  Alternative to steps 3-4: Acetyl-CoA + Malonyl-[acyl-carrier protein] <=> Acetoacetyl-[acp]. Acetyl-CoA + Malonyl-[acyl-carrier protein] <=> Acetoacetyl-[acp] + CoA + CO2 (R10707, EC 2.3.1.180). Catalysed by 3-oxoacyl-[acyl-carrier-protein] synthase III: fabH_1 (TUM17387_22280), fabH_2 (TUM17387_22890).

## Cysteine biosynthesis, methionine => cysteine (module M00609, partly present)
Step 1: L-Methionine <=> S-Adenosyl-L-methionine. Orthophosphate + Diphosphate + S-Adenosyl-L-methionine <=> ATP + L-Methionine + H2O (R00177, EC 2.5.1.6). Catalysed by S-adenosylmethionine synthetase: metK (TUM17387_30740).
Step 2: S-Adenosyl-L-methionine <=> S-Adenosyl-L-homocysteine. Reaction R10404.
Step 3: S-Adenosyl-L-homocysteine <=> S-Ribosyl-L-homocysteine. S-Adenosyl-L-homocysteine + H2O <=> S-Ribosyl-L-homocysteine + Adenine (R00194, EC 3.2.2.9). Catalysed by adenosylhomocysteine nucleosidase: mtnN (TUM17387_11060).
Step 4: S-Ribosyl-L-homocysteine <=> L-Homocysteine. S-Ribosyl-L-homocysteine <=> (S)-4,5-Dihydroxypentane-2,3-dione + L-Homocysteine (R01291, EC 4.4.1.21). Catalysed by S-ribosylhomocysteine lyase: luxS (TUM17387_10600).
Step 5: L-Homocysteine <=> L-Cystathionine. Reaction R10305.
Step 6: L-Cystathionine <=> L-Cysteine. Reaction R01001.

## Thiamine salvage pathway, HMP/HET => TMP (module M00899, partly present)
Step 1: 5-(2-Hydroxyethyl)-4-methylthiazole <=> 4-Methyl-5-(2-phosphooxyethyl)thiazole. Reaction R04448.
Step 2: New starting compound: 4-Amino-5-hydroxymethyl-2-methylpyrimidine <=> 4-Amino-2-methyl-5-(phosphooxymethyl)pyrimidine. ATP + 4-Amino-5-hydroxymethyl-2-methylpyrimidine <=> ADP + 4-Amino-2-methyl-5-(phosphooxymethyl)pyrimidine (R03471, EC 2.7.1.49). Catalysed by hydroxymethylpyrimidine kinase / phosphomethylpyrimidine kinase / thiamine-phosphate diphosphorylase: TUM17387_19020.
Step 3: 4-Amino-2-methyl-5-(phosphooxymethyl)pyrimidine <=> 4-Amino-5-hydroxymethyl-2-methylpyrimidine diphosphate. Reaction R04509 (TUM17387_19020), as in step 7 of module M00127.
Step 4: 4-Amino-5-hydroxymethyl-2-methylpyrimidine diphosphate + 4-Methyl-5-(2-phosphooxyethyl)thiazole <=> Thiamin monophosphate. 4-Amino-5-hydroxymethyl-2-methylpyrimidine diphosphate + 4-Methyl-5-(2-phosphooxyethyl)thiazole <=> Diphosphate + Thiamin monophosphate (R03223, EC 2.5.1.3). Catalysed by hydroxymethylpyrimidine kinase / phosphomethylpyrimidine kinase / thiamine-phosphate diphosphorylase: TUM17387_19020.

## C10-C20 isoprenoid biosynthesis, bacteria (module M00364, partly present)
Step 1: Dimethylallyl diphosphate + Isopentenyl diphosphate <=> Geranyl diphosphate. Dimethylallyl diphosphate + Isopentenyl diphosphate <=> Diphosphate + Geranyl diphosphate (R01658, EC 2.5.1.1). Catalysed by farnesyl diphosphate synthase: ispA (TUM17387_12620).
Step 2: Geranyl diphosphate + Isopentenyl diphosphate <=> trans,trans-Farnesyl diphosphate. Geranyl diphosphate + Isopentenyl diphosphate <=> Diphosphate + trans,trans-Farnesyl diphosphate (R02003, EC 2.5.1.10). Catalysed by farnesyl diphosphate synthase: ispA.
Step 3: trans,trans-Farnesyl diphosphate + Isopentenyl diphosphate <=> Geranylgeranyl diphosphate. Reaction R02061.

## UDP-Glc biosynthesis, Glc => UDP-Glc (module M00549, partly present)
Step 1: alpha-D-Glucose <=> alpha-D-Glucose 6-phosphate. Reaction R01786 or R02189.
Step 2: alpha-D-Glucose 6-phosphate <=> D-Glucose 1-phosphate. D-Glucose 1-phosphate <=> alpha-D-Glucose 6-phosphate (R00959, EC 5.4.2.2). Catalysed by phosphoglucomutase: pgm (TUM17387_19710).
Step 3: D-Glucose 1-phosphate <=> UDP-glucose. UTP + D-Glucose 1-phosphate <=> Diphosphate + UDP-glucose (R00289, EC 2.7.7.9). Catalysed by UTP--glucose-1-phosphate uridylyltransferase: galU (TUM17387_26710).

## Guanine ribonucleotide degradation, GMP => Urate (module M00959, partly present)
Step 1: GMP <=> Guanosine. GMP + H2O <=> Guanosine + Orthophosphate (R01227, EC 3.1.3.5). Catalysed by 5'-nucleotidase: TUM17387_26200; 5'-nucleotidase: nagD; 5'/3'-nucleotidase: surE; 5'-nucleotidase / UDP-sugar diphosphatase: ushA.
Step 2: Guanosine <=> Guanine. Guanosine + Orthophosphate <=> Guanine + alpha-D-Ribose 1-phosphate (R02147, EC 2.4.2.1). Catalysed by purine-nucleoside phosphorylase: deoD-1, deoD2; purine-nucleoside/S-methyl-5'-thioadenosine phosphorylase / adenosine deaminase: yfiH.
Step 3: Guanine <=> Xanthine. Reaction R01676.
Step 4: Xanthine <=> Urate. Reaction R02103 or R02107.

## GDP-DDmanHep biosynthesis, sedoheptulose-7P => GDP-DDmanHep (module M01028, partly present)
Step 1: Sedoheptulose 7-phosphate <=> D-glycero-alpha-D-manno-Heptose 7-phosphate (R09769, EC 5.3.1.28). Catalysed by D-sedoheptulose 7-phosphate isomerase: gmhA.
Step 2: D-glycero-alpha-D-manno-Heptose 7-phosphate <=> D-glycero-alpha-D-manno-Heptose 1,7-bisphosphate. Reaction R09770.
Step 3: D-glycero-alpha-D-manno-Heptose 1,7-bisphosphate <=> D-glycero-alpha-D-manno-Heptose 1-phosphate. D-glycero-alpha-D-manno-Heptose 1,7-bisphosphate + H2O <=> D-glycero-alpha-D-manno-Heptose 1-phosphate + Orthophosphate (R09771, EC 3.1.3.83). Catalysed by D-glycero-D-manno-heptose 1,7-bisphosphate phosphatase: gmhB.
Step 4: D-glycero-alpha-D-manno-Heptose 1-phosphate <=> GDP-D-glycero-alpha-D-manno-heptose. Reaction R09772.

## Further reactions
  3-Hydroxypropionyl-CoA <=> Propenoyl-CoA. 3-Hydroxypropionyl-CoA <=> Propenoyl-CoA + H2O (R03045, EC 4.2.1.17). Catalysed by 3-hydroxyacyl-CoA dehydrogenase / enoyl-CoA hydratase / 3-hydroxybutyryl-CoA epimerase: fadJ; 3-hydroxyacyl-CoA dehydrogenase / enoyl-CoA hydratase / 3-hydroxybutyryl-CoA epimerase / enoyl-CoA isomerase: fadB.
  Propenoyl-CoA <=> Propanoyl-CoA. Propanoyl-CoA + NADP+ <=> Propenoyl-CoA + NADPH + H+ (R00919, EC 1.3.1.-). Catalysed by acrylyl-CoA reductase (NADPH): TUM17387_36510.
  Acetaldehyde <=> Acetyl-CoA. Acetaldehyde + CoA + NAD+ <=> Acetyl-CoA + NADH + H+ (R00228, EC 1.2.1.10). Catalysed by acetaldehyde dehydrogenase / alcohol dehydrogenase: adhE (TUM17387_18860).
  3-Oxo-OPC8-CoA <=> OPC6-CoA. OPC6-CoA + Acetyl-CoA <=> CoA + 3-Oxo-OPC8-CoA (R07891, EC 2.3.1.16). Catalysed by acetyl-CoA acyltransferase: fadA, fadI.
  3-Oxo-OPC6-CoA <=> OPC4-CoA. OPC4-CoA + Acetyl-CoA <=> CoA + 3-Oxo-OPC6-CoA (R07895, EC 2.3.1.16). Catalysed by acetyl-CoA acyltransferase: fadA, fadI.
  3-Oxo-OPC4-CoA <=> (+)-7-Isojasmonic acid CoA. (+)-7-Isojasmonic acid CoA + Acetyl-CoA <=> CoA + 3-Oxo-OPC4-CoA (R07899, EC 2.3.1.16). Catalysed by acetyl-CoA acyltransferase: fadA, fadI.
  2-Oxoglutarate <=> L-Glutamate. L-Glutamate + NADP+ + H2O <=> 2-Oxoglutarate + Ammonia + NADPH + H+ (R00248, EC 1.4.1.13). Catalysed by glutamate synthase (NADPH) large chain: gltB (TUM17387_11080); glutamate synthase (NADPH) small chain: gltD (TUM17387_11070).
  5'-Methylthioadenosine <=> 5-Methylthio-D-ribose. 5'-Methylthioadenosine + H2O <=> Adenine + 5-Methylthio-D-ribose (R01401, EC 3.2.2.9). Catalysed by adenosylhomocysteine nucleosidase: mtnN.
  5'-Methylthioadenosine <=> S-Methyl-5-thio-D-ribose 1-phosphate. 5'-Methylthioadenosine + Orthophosphate <=> Adenine + S-Methyl-5-thio-D-ribose 1-phosphate (R01402, EC 2.4.2.28). Catalysed by purine-nucleoside/S-methyl-5'-thioadenosine phosphorylase / adenosine deaminase: yfiH.
  2,3-Diketo-5-methylthiopentyl-1-phosphate <=> 1,2-Dihydroxy-5-(methylthio)pent-1-en-3-one. 2,3-Diketo-5-methylthiopentyl-1-phosphate + H2O <=> 1,2-Dihydroxy-5-(methylthio)pent-1-en-3-one + Orthophosphate (R07395, EC 3.1.3.77). Catalysed by enolase-phosphatase E1: mtnC (TUM17387_37630).
  trans-Anhydromevalonate 5-phosphate <=> Isopentenyl phosphate. trans-Anhydromevalonate 5-phosphate <=> Isopentenyl phosphate + CO2 (R12895, EC 4.1.1.126). Catalysed by flavin prenyltransferase: ubiX.
  Phosphoenolpyruvate <=> Pyruvate. ATP + Pyruvate <=> ADP + Phosphoenolpyruvate (R00200, EC 2.7.1.40). Catalysed by pyruvate kinase: pykA (TUM17387_18680).
  5-Aminopentanoate <=> 5-Oxopentanoate. 5-Aminopentanoate + 2-Oxoglutarate <=> 5-Oxopentanoate + L-Glutamate (R02274, EC 2.6.1.48). Catalysed by 4-aminobutyrate aminotransferase / (S)-3-amino-2-methylpropionate transaminase / 5-aminovalerate transaminase: puuE.
  5-Oxopentanoate <=> Glutarate. 5-Oxopentanoate + NAD+ + H2O <=> Glutarate + NADH + H+ (R02401, EC 1.2.1.20). Catalysed by succinate-semialdehyde dehydrogenase / glutarate-semialdehyde dehydrogenase: TUM17387_13290, puuC.
  Glutaryl-CoA <=> Crotonoyl-CoA. Glutaryl-CoA + Electron-transferring flavoprotein <=> Crotonoyl-CoA + Reduced electron-transferring flavoprotein + CO2 (R02488, EC 1.3.8.6). Catalysed by glutaryl-CoA dehydrogenase: TUM17387_09500.
  Uridine <=> alpha-D-Ribose 1-phosphate. Uridine + Orthophosphate <=> Uracil + alpha-D-Ribose 1-phosphate (R01876, EC 2.4.2.3). Catalysed by uridine phosphorylase: nadP (TUM17387_04940), udp (TUM17387_34640).
  5-Carboxy-2-pentenoyl-CoA <=> (3S)-3-Hydroxyadipyl-CoA. 5-Carboxy-2-pentenoyl-CoA + H2O <=> (3S)-3-Hydroxyadipyl-CoA (R06942, EC 4.2.1.17). Catalysed by 3-hydroxyacyl-CoA dehydrogenase / enoyl-CoA hydratase / 3-hydroxybutyryl-CoA epimerase: fadJ; 3-hydroxyacyl-CoA dehydrogenase / enoyl-CoA hydratase / 3-hydroxybutyryl-CoA epimerase / enoyl-CoA isomerase: fadB.
  (3S)-3-Hydroxyadipyl-CoA <=> 3-Oxoadipyl-CoA. (3S)-3-Hydroxyadipyl-CoA + NAD+ <=> 3-Oxoadipyl-CoA + NADH + H+ (R06941, EC 1.1.1.157, 1.1.1.35). Catalysed by 3-hydroxybutyryl-CoA dehydrogenase: hbd (TUM17387_14590); 3-hydroxyacyl-CoA dehydrogenase / enoyl-CoA hydratase / 3-hydroxybutyryl-CoA epimerase: fadJ; 3-hydroxyacyl-CoA dehydrogenase / enoyl-CoA hydratase / 3-hydroxybutyryl-CoA epimerase / enoyl-CoA isomerase: fadB.
  3-Oxoadipyl-CoA <=> Succinyl-CoA. Succinyl-CoA + Acetyl-CoA <=> CoA + 3-Oxoadipyl-CoA (R00829, EC 2.3.1.16). Catalysed by acetyl-CoA acyltransferase: fadA, fadI.
  Coproporphyrin III <=> Fe-coproporphyrin III. Fe-coproporphyrin III + 2 H+ <=> Coproporphyrin III + Fe2+ (R11329, EC 4.99.1.9). Catalysed by protoporphyrin/coproporphyrin ferrochelatase: hemH1, hemH2.
  D-Mannose 6-phosphate <=> D-Mannose 1-phosphate (R01818, EC 5.4.2.8). Catalysed by phosphomannomutase: TUM17387_25510.
  Oxaloacetate <=> L-Aspartate. L-Aspartate + 2-Oxoglutarate <=> Oxaloacetate + L-Glutamate (R00355, EC 2.6.1.1). Catalysed by aspartate aminotransferase: aspC_1, aspC_2.
  Pyruvate <=> L-Alanine. L-Alanine + 2-Oxoglutarate <=> Pyruvate + L-Glutamate (R00258, EC 2.6.1.2). Catalysed by alanine-synthesizing transaminase: yfbQ (TUM17387_19610).
  N-Acetyl-L-citrulline <=> L-Citrulline. N-Acetyl-L-citrulline + H2O <=> Acetate + L-Citrulline (R09107, EC 3.5.1.16). Catalysed by acetylornithine deacetylase: argE_1.
  Anthraniloyl-CoA <=> 2-Methylquinolin-4-ol. Anthraniloyl-CoA + 2 Malonyl-CoA <=> 2-Methylquinolin-4-ol + 3 CO2 + 3 CoA (R12049, EC 2.3.1.-). Catalysed by acyl carrier protein: TUM17387_36040.
  Indoleglycerol phosphate <=> Indole. Indoleglycerol phosphate <=> Indole + D-Glyceraldehyde 3-phosphate (R02340, EC 4.2.1.20). Catalysed by tryptophan synthase alpha chain: trpA; tryptophan synthase beta chain: trpB.
  Acetate <=> Acetyl-CoA. ATP + Acetate + CoA <=> AMP + Diphosphate + Acetyl-CoA (R00235, EC 6.2.1.1). Catalysed by acetyl-CoA synthetase: acsA (TUM17387_23570).
  5,10-Methylenetetrahydrofolate <=> 5-Methyltetrahydrofolate. 5-Methyltetrahydrofolate + NAD+ <=> 5,10-Methylenetetrahydrofolate + NADH + H+ (R07168, EC 1.5.1.54). Catalysed by methylenetetrahydrofolate reductase (NADH): metF (TUM17387_33510).
  Thiamin monophosphate <=> Thiamine. Thiamin monophosphate + H2O <=> Thiamine + Orthophosphate (R02135, EC 3.1.3.1, 3.1.3.100). Catalysed by alkaline phosphatase: phoA_1, phoA_2, phoA_3; ribosome biogenesis GTPase / thiamine phosphate phosphatase: rsgA (TUM17387_06160).
  UDP-N-acetyl-alpha-D-glucosamine <=> UDP-2-acetamido-2,6-dideoxy-beta-L-arabino-hexos-4-ulose. UDP-N-acetyl-alpha-D-glucosamine <=> UDP-2-acetamido-2,6-dideoxy-beta-L-arabino-hexos-4-ulose + H2O (R09697, EC 4.2.1.115). Catalysed by UDP-N-acetylglucosamine 4,6-dehydratase: pseB (TUM17387_13590).
  UDP-N-acetyl-alpha-D-glucosamine <=> UDP-2-acetamido-4-dehydro-2,6-dideoxyglucose. UDP-N-acetyl-alpha-D-glucosamine <=> UDP-2-acetamido-4-dehydro-2,6-dideoxyglucose + H2O (R10266, EC 4.2.1.135). Catalysed by UDP-N-acetylglucosamine 4,6-dehydratase: wbfY (TUM17387_14610).
  L-Threonine <=> 2-Oxobutanoate. L-Threonine <=> 2-Oxobutanoate + Ammonia (R00996, EC 4.3.1.19). Catalysed by threonine dehydratase: ilvA (TUM17387_35510).
  (Gal)1 (GlcNAc)2 (S)1 <=> (Gal)1 (GlcNAc)1 (S)1. G13074 + H2O <=> G01391 + N-Acetyl-D-glucosamine (R07809, EC 3.2.1.52). Catalysed by hexosaminidase: hexB (TUM17387_28180).
  (Gal)1 (GlcNAc)2 (S)2 <=> (Gal)1 (GlcNAc)1 (S)1. G13073 + H2O <=> G01391 + N-Acetyl-D-glucosamine 6-sulfate (R07810, EC 3.2.1.52). Catalysed by hexosaminidase: hexB.
  Ammonia <=> L-Glutamine. ATP + L-Glutamate + Ammonia <=> ADP + Orthophosphate + L-Glutamine (R00253, EC 6.3.1.2). Catalysed by glutamine synthetase: puuA (TUM17387_29330), glnA (TUM17387_36310).
  (2R)-3-Sulfolactate <=> 3-Sulfopyruvate. (2R)-3-Sulfolactate + NAD+ <=> 3-Sulfopyruvate + NADH + H+ (R07136, EC 1.1.1.37). Catalysed by malate dehydrogenase: mdh.
  3-Oxopropanoate <=> Acetyl-CoA. 3-Oxopropanoate + CoA + NAD+ <=> Acetyl-CoA + CO2 + NADH + H+ (R00705, EC 1.2.1.18, 1.2.1.27). Catalysed by malonate-semialdehyde dehydrogenase (acetylating) / methylmalonate-semialdehyde dehydrogenase: ivdB (TUM17387_25890), mmsA-1 (TUM17387_29400).
  3-Oxopropanoate <=> Acetyl-CoA. 3-Oxopropanoate + CoA + NADP+ <=> Acetyl-CoA + CO2 + NADPH + H+ (R00706, EC 1.2.1.18). Catalysed by malonate-semialdehyde dehydrogenase (acetylating) / methylmalonate-semialdehyde dehydrogenase: ivdB, mmsA-1.
  O-Phospho-L-homoserine <=> L-Threonine. O-Phospho-L-homoserine + H2O <=> L-Threonine + Orthophosphate (R01466, EC 4.2.3.1). Catalysed by threonine synthase: thrC (TUM17387_11600).
  Reduced FMN <=> FMN. Reduced FMN + NAD+ <=> FMN + NADH + H+ (R05705, EC 1.5.1.41). Catalysed by NAD(P)H-flavin reductase: fre (TUM17387_34380).
  5-Carboxymethyl-2-hydroxymuconate <=> 5-Carboxy-2-oxohept-3-enedioate (R04379, EC 5.3.3.10). Catalysed by 5-carboxymethyl-2-hydroxymuconate isomerase: TUM17387_23760.
  Acetoacetate <=> (R)-3-Hydroxybutanoate. (R)-3-Hydroxybutanoate + NAD+ <=> Acetoacetate + NADH + H+ (R01361, EC 1.1.1.30). Catalysed by 3-hydroxybutyrate dehydrogenase: hbdH1 (TUM17387_22060).
  1-Dephospho-KDO2-lipid A <=> 1-PEtN-KDO2-lipid A. Phosphatidylethanolamine + 1-Dephospho-KDO2-lipid A <=> Diacylglycerol + 1-PEtN-KDO2-lipid A (R12202, EC 2.7.8.43). Catalysed by lipid A ethanolaminephosphotransferase: TUM17387_20370.
